One subsystem of AGORA2 Enterococcus faecium 9730357 1, a genome-scale metabolic model of Enterococcus faecium 9730357 1, version 2.01: 5 reactions and 6 genes.

1. Alanyl Aminopeptidase (Cys-Gly), EC 3.4.11.1, 3.4.11.2, 3.4.11.23, 3.4.13.-, 3.4.13.18
   L-cysteinylglycine + H2O => L-cysteine + Glycine  (cytosol)
   Genes: SGA_RS15105 or SGA_RS14865 or SGA_RS09985

2. Gamma-Glutamylcysteine Synthetase, EC 6.3.2.2
   ATP + L-cysteine + L-glutamate => ADP + gamma-L-Glutamyl-L-cysteine + H+ + phosphate  (cytosol)
   Genes: SGA_RS04595

3. Glutathione Synthetase, EC 6.3.2.3
   ATP + gamma-L-Glutamyl-L-cysteine + Glycine => ADP + Reduced glutathione + H+ + phosphate  (cytosol)
   Genes: SGA_RS04595

4. Glutathione Peroxidase, EC 1.11.1.9
   2 Reduced glutathione + Hydrogen peroxide => Oxidized glutathione + 2 H2O  (cytosol)
   Genes: SGA_RS06105

5. glutathione disulfide reductase, EC 1.8.1.7
   2 Reduced glutathione + NADP+ <=> Oxidized glutathione + H+ + NADPH  (cytosol)
   Genes: SGA_RS03975

Subsystem: Glutathione metabolism